Pathway: RNA polymerase - Helicobacter pylori 51
KEGG pathway hpd03020
Organism: Helicobacter pylori 51 (Prokaryotes > Bacteria > Campylobacterota > Helicobacter)
The steps and any description are KEGG's general ones. This genome's genes are matched to them by orthology.
Class: Genetic Information Processing > Transcription

[Genes]
rpoB (KHP_1092): DNA-dependent RNA polymerase beta-beta prime subunit [K13797; EC 2.7.7.6]
rpoA (KHP_1186): alpha subunit of the DNA-dependent RNA polymerase core enzyme [K03040; EC 2.7.7.6]
rpoZ (KHP_0551): RNA polymerase omega chain [K03060; EC 2.7.7.6]
